S-adenosyl-L-methionine salvage I in an organism or community that the file does not name
Subsystem of filtered-Reactions.tbl (DriesClose/Validation-PaRMMoSaHN), a genome-scale metabolic model of an organism or community that the file does not name. It holds 9 reactions and 4 genes.

reaction | equation | compartment | EC | gene rule | PMID
S-Adenosyl-L-homocysteine homocysteinylribohydrolase | H2O + S-Adenosyl-homocysteine <=> Adenine + S-Ribosylhomocysteine | cytosol | 3.2.2.9 | EABAIN_10520 | -
Methylthioadenosine methylthioribohydrolase | H2O + 5-Methylthioadenosine <=> Adenine + 5-Methylthio-D-ribose | cytosol | 3.2.2.9, 3.2.2.16 | EABAIN_10520 | -
5'-deoxyadenosine nuclosidase | H2O + 5'-Deoxyadenosine <=> Adenine + 5'-deoxyribose | cytosol | 3.2.2.9 | EABAIN_10520 | -
S-(5-deoxy-D-ribos-5-yl)-L-homocysteine homocysteine-lyase | H2O + S-Ribosylhomocysteine <=> D-Ribose + Homocysteine | cytosol | 4.4.1.21, 3.13.1.2 | EABAIN_01530 | -
5-Methyltetrahydropteroyltri-L-glutamate:L-homocysteine S-methyltransferase | Homocysteine + 5-Methyltetrahydropteroyltri-L-glutamate => L-Methionine + Tetrahydropteroyltri-L-glutamate | cytosol | 2.1.1.14 | EABAIN_06750 | -
ATP:L-methionine S-adenosyltransferase | H2O + ATP + L-Methionine => PPi + Phosphate + H+ + S-Adenosyl-L-methionine | cytosol | 2.5.1.6, 2.4.2.13 | EABAIN_10630 | -
5-methyltetrahydropteroyltri-L-glutamate:L-selenohomocysteine Se-methyltransferase | 5-Methyltetrahydropteroyltri-L-glutamate + Selenohomocysteine <=> Tetrahydropteroyltri-L-glutamate + Selenomethionine | cytosol | 2.1.1.14 | EABAIN_06750 | -
ATP:L-selenomethione S-adenosyltransferase | H2O + ATP + Selenomethionine => PPi + Phosphate + H+ + Se-Adenosylselenomethionine | cytosol | 2.5.1.6, 2.4.2.13 | EABAIN_10630 | -
S-ribosylhomocysteine lyase | S-Ribosylhomocysteine <=> Homocysteine + 4-5-dihydroxy-2-3-pentanedione | cytosol | 4.4.1.21, 3.13.1.2 | EABAIN_01530 | -

Genes: EABAIN_10630, EABAIN_10520, EABAIN_01530, EABAIN_06750